One subsystem of iDK1463 (sys-bio/antimony), a genome-scale metabolic model of an organism or community that the file does not name: 291 reactions and 9 genes (part 1 of 2).
The model file names no subsystems; reactions are grouped by the subsystem or pathway that their identifiers have in BiGG, VMH, KEGG or MetaCyc, so a group may be only a fragment of its pathway.

1. Meso-2,6-Diaminoheptanedioate transport via diffusion (extracellular to periplasm)
   Meso-2,6-Diaminoheptanedioate [extracellular space] ⇌ Meso-2,6-Diaminoheptanedioate [periplasm]
   Genes: phoE [ECOLIN_RS01820] or ompF [ECOLIN_RS04920] or ompN [ECOLIN_RS08090] or ompC [ECOLIN_RS12935]

2. 3-hydroxycinnamic acid transport via diffusion (extracellular to periplasm)
   3-hydroxycinnamic acid [extracellular space] ⇌ 3-hydroxycinnamic acid [periplasm]
   Genes: phoE [ECOLIN_RS01820] or ompF [ECOLIN_RS04920] or ompN [ECOLIN_RS08090] or ompC [ECOLIN_RS12935]

3. 3-(3-hydroxyphenyl)propionate transport via diffusion (extracellular to periplasm)
   3-(3-hydroxy-phenyl)propionate [extracellular space] ⇌ 3-(3-hydroxy-phenyl)propionate [periplasm]
   Genes: ompF [ECOLIN_RS04920] or ompN [ECOLIN_RS08090] or ompC [ECOLIN_RS12935] or phoE [ECOLIN_RS01820]

4. Acetate transport via diffusion (extracellular to periplasm)
   Acetate [extracellular space] ⇌ Acetate [periplasm]
   Genes: phoE [ECOLIN_RS01820] or ompF [ECOLIN_RS04920] or ompN [ECOLIN_RS08090] or ompC [ECOLIN_RS12935]

5. Acetaldehyde transport via diffusion (extracellular to periplasm)
   Acetaldehyde [extracellular space] ⇌ Acetaldehyde [periplasm]
   Genes: phoE [ECOLIN_RS01820] or ompF [ECOLIN_RS04920] or ompN [ECOLIN_RS08090] or ompC [ECOLIN_RS12935]

6. N-acetyl-D-mannosamine transport via diffusion (extracellular to periplasm)
   N-Acetyl-D-mannosamine [extracellular space] ⇌ N-Acetyl-D-mannosamine [periplasm]
   Genes: ompC [ECOLIN_RS12935] or phoE [ECOLIN_RS01820] or ompF [ECOLIN_RS04920] or ompN [ECOLIN_RS08090]

7. N-acetylmuramate transport via diffusion (extracellular to periplasm)
   N-Acetylmuramate [extracellular space] → N-Acetylmuramate [periplasm]
   Genes: phoE [ECOLIN_RS01820] or ompF [ECOLIN_RS04920] or ompN [ECOLIN_RS08090] or ompC [ECOLIN_RS12935]

8. L-glutamate transport via diffusion (extracellular to periplasm)
   L-Glutamate [extracellular space] ⇌ L-Glutamate [periplasm]
   Genes: phoE [ECOLIN_RS01820] or ompF [ECOLIN_RS04920] or ompN [ECOLIN_RS08090] or ompC [ECOLIN_RS12935]

9. Glycine transport via diffusion (extracellular to periplasm)
   Glycine [extracellular space] ⇌ Glycine [periplasm]
   Genes: phoE [ECOLIN_RS01820] or ompF [ECOLIN_RS04920] or ompN [ECOLIN_RS08090] or ompC [ECOLIN_RS12935]

10. Glyceraldehyde transport via diffusion (extracellular to periplasm)
   D-Glyceraldehyde [extracellular space] ⇌ D-Glyceraldehyde [periplasm]
   Genes: phoE [ECOLIN_RS01820] or ompF [ECOLIN_RS04920] or ompN [ECOLIN_RS08090] or ompC [ECOLIN_RS12935]

11. Glycine betaine transport via diffusion (extracellular to periplasm)
   Glycine betaine [extracellular space] ⇌ Glycine betaine [periplasm]
   Genes: phoE [ECOLIN_RS01820] or ompF [ECOLIN_RS04920] or ompN [ECOLIN_RS08090] or ompC [ECOLIN_RS12935]

12. Glycerol transport via diffusion (extracellular to periplasm)
   Glycerol [extracellular space] ⇌ Glycerol [periplasm]
   Genes: phoE [ECOLIN_RS01820] or ompF [ECOLIN_RS04920] or ompN [ECOLIN_RS08090] or ompC [ECOLIN_RS12935]

13. Glycerol-3-phosphate transport via diffusion (extracellular to periplasm)
   Glycerol 3-phosphate [extracellular space] ⇌ Glycerol 3-phosphate [periplasm]
   Genes: phoE [ECOLIN_RS01820] or ompF [ECOLIN_RS04920] or ompN [ECOLIN_RS08090] or ompC [ECOLIN_RS12935]

14. Glycolate transport via diffusion (extracellular to periplasm)
   Glycolate [extracellular space] ⇌ Glycolate [periplasm]
   Genes: phoE [ECOLIN_RS01820] or ompF [ECOLIN_RS04920] or ompN [ECOLIN_RS08090] or ompC [ECOLIN_RS12935]

15. GTP transport via diffusion (extracellular to periplasm)
   GTP [extracellular space] ⇌ GTP [periplasm]
   Genes: ompN [ECOLIN_RS08090] or ompC [ECOLIN_RS12935] or phoE [ECOLIN_RS01820] or ompF [ECOLIN_RS04920]

16. Proton transport via diffusion (extracellular to periplasm)
   H+ [extracellular space] ⇌ H+ [periplasm]
   Genes: phoE [ECOLIN_RS01820] or ompF [ECOLIN_RS04920] or ompN [ECOLIN_RS08090] or ompC [ECOLIN_RS12935]

17. Hydrogen transport via diffusion (extracellular to periplasm)
   Hydrogen [extracellular space] ⇌ Hydrogen [periplasm]
   Genes: phoE [ECOLIN_RS01820] or ompF [ECOLIN_RS04920] or ompN [ECOLIN_RS08090] or ompC [ECOLIN_RS12935]

18. H2O transport via diffusion (extracellular to periplasm)
   H2O [extracellular space] ⇌ H2O [periplasm]
   Genes: ompG [ECOLIN_RS07925] or ompA [ECOLIN_RS05025] or ompC [ECOLIN_RS12935] or phoE [ECOLIN_RS01820] or ompN [ECOLIN_RS08090] or ompF [ECOLIN_RS04920] (can also be spontaneous)

19. 1,5-Diaminopentane transport via diffusion (extracellular to periplasm)
   1,5-Diaminopentane [extracellular space] ⇌ 1,5-Diaminopentane [periplasm]
   Genes: phoE [ECOLIN_RS01820] or ompF [ECOLIN_RS04920] or ompN [ECOLIN_RS08090] or ompC [ECOLIN_RS12935]

20. (S)-Propane-1,2-diol transport via diffusion (extracellular to periplasm)
   (S)-Propane-1,2-diol [extracellular space] ⇌ (S)-Propane-1,2-diol [periplasm]
   Genes: phoE [ECOLIN_RS01820] or ompF [ECOLIN_RS04920] or ompN [ECOLIN_RS08090] or ompC [ECOLIN_RS12935]

21. 2-dehydro-3-deoxy-D-gluconate transport via diffusion (extracellular to periplasm)
   2-Dehydro-3-deoxy-D-gluconate [extracellular space] ⇌ 2-Dehydro-3-deoxy-D-gluconate [periplasm]
   Genes: phoE [ECOLIN_RS01820] or ompF [ECOLIN_RS04920] or ompN [ECOLIN_RS08090] or ompC [ECOLIN_RS12935]

22. D-galacturonate transport via diffusion (extracellular to periplasm)
   D-Galacturonate [extracellular space] ⇌ D-Galacturonate [periplasm]
   Genes: phoE [ECOLIN_RS01820] or ompF [ECOLIN_RS04920] or ompN [ECOLIN_RS08090] or ompC [ECOLIN_RS12935]

23. D-galactose transport via diffusion (extracellular to periplasm)
   D-Galactose [extracellular space] ⇌ D-Galactose [periplasm]
   Genes: phoE [ECOLIN_RS01820] or ompF [ECOLIN_RS04920] or ompN [ECOLIN_RS08090] or ompC [ECOLIN_RS12935]

24. D-galactarte transport via diffusion (extracellular to periplasm)
   D-Galactarate [extracellular space] ⇌ D-Galactarate [periplasm]
   Genes: phoE [ECOLIN_RS01820] or ompF [ECOLIN_RS04920] or ompN [ECOLIN_RS08090] or ompC [ECOLIN_RS12935]

25. D-galactonate transport via diffusion (extracellular to periplasm)
   D-Galactonate [extracellular space] ⇌ D-Galactonate [periplasm]
   Genes: phoE [ECOLIN_RS01820] or ompF [ECOLIN_RS04920] or ompN [ECOLIN_RS08090] or ompC [ECOLIN_RS12935]

26. Galactitol transport via diffusion (extracellular to periplasm)
   Galactitol [extracellular space] ⇌ Galactitol [periplasm]
   Genes: phoE [ECOLIN_RS01820] or ompF [ECOLIN_RS04920] or ompN [ECOLIN_RS08090] or ompC [ECOLIN_RS12935]

27. D-glucosamine transport via diffusion (extracellular to periplasm)
   D-Glucosamine [extracellular space] ⇌ D-Glucosamine [periplasm]
   Genes: phoE [ECOLIN_RS01820] or ompF [ECOLIN_RS04920] or ompN [ECOLIN_RS08090] or ompC [ECOLIN_RS12935]

28. Gamma-butyrobetaine transport via diffusion (extracellular to periplasm)
   Gamma-butyrobetaine [extracellular space] ⇌ Gamma-butyrobetaine [periplasm]
   Genes: phoE [ECOLIN_RS01820] or ompF [ECOLIN_RS04920] or ompN [ECOLIN_RS08090] or ompC [ECOLIN_RS12935]

29. Indole transport via diffusion (extracellular to periplasm)
   Indole [extracellular space] ⇌ Indole [periplasm]
   Genes: phoE [ECOLIN_RS01820] or ompF [ECOLIN_RS04920] or ompN [ECOLIN_RS08090] or ompC [ECOLIN_RS12935]

30. L-lactate transport via diffusion (extracellular to periplasm)
   L-Lactate [extracellular space] ⇌ L-Lactate [periplasm]
   Genes: ompF [ECOLIN_RS04920] or ompN [ECOLIN_RS08090] or ompC [ECOLIN_RS12935] or phoE [ECOLIN_RS01820]

31. L-histidine transport via diffusion (extracellular to periplasm)
   L-Histidine [extracellular space] ⇌ L-Histidine [periplasm]
   Genes: phoE [ECOLIN_RS01820] or ompF [ECOLIN_RS04920] or ompN [ECOLIN_RS08090] or ompC [ECOLIN_RS12935]

32. Hexanoate transport via diffusion (extracellular to periplasm)
   Hexanoate (n-C6:0) [extracellular space] ⇌ Hexanoate (n-C6:0) [periplasm]
   Genes: phoE [ECOLIN_RS01820] or ompF [ECOLIN_RS04920] or ompN [ECOLIN_RS08090] or ompC [ECOLIN_RS12935]

33. Hypoxanthine transport via diffusion (extracellular to periplasm)
   Hypoxanthine [extracellular space] ⇌ Hypoxanthine [periplasm]
   Genes: ompC [ECOLIN_RS12935] or phoE [ECOLIN_RS01820] or ompF [ECOLIN_RS04920] or ompN [ECOLIN_RS08090]

34. L-idonate transport via diffusion (extracellular to periplasm)
   L-Idonate [extracellular space] ⇌ L-Idonate [periplasm]
   Genes: phoE [ECOLIN_RS01820] or ompF [ECOLIN_RS04920] or ompN [ECOLIN_RS08090] or ompC [ECOLIN_RS12935]

35. L-isoleucine transport via diffusion (extracellular to periplasm)
   L-Isoleucine [extracellular space] ⇌ L-Isoleucine [periplasm]
   Genes: phoE [ECOLIN_RS01820] or ompF [ECOLIN_RS04920] or ompN [ECOLIN_RS08090] or ompC [ECOLIN_RS12935]

36. Inositol transport via diffusion (extracellular to periplasm)
   Myo-Inositol [extracellular space] ⇌ Myo-Inositol [periplasm]
   Genes: phoE [ECOLIN_RS01820] or ompF [ECOLIN_RS04920] or ompN [ECOLIN_RS08090] or ompC [ECOLIN_RS12935]

37. Potassium transport via diffusion (extracellular to periplasm)
   Potassium [extracellular space] ⇌ Potassium [periplasm]
   Genes: phoE [ECOLIN_RS01820] or ompF [ECOLIN_RS04920] or ompN [ECOLIN_RS08090] or ompC [ECOLIN_RS12935]

38. D-glucarate transport via diffusion (extracellular to periplasm)
   D-Glucarate [extracellular space] ⇌ D-Glucarate [periplasm]
   Genes: phoE [ECOLIN_RS01820] or ompF [ECOLIN_RS04920] or ompN [ECOLIN_RS08090] or ompC [ECOLIN_RS12935]

39. D-gluconate transport via diffusion (extracellular to periplasm)
   D-Gluconate [extracellular space] ⇌ D-Gluconate [periplasm]
   Genes: phoE [ECOLIN_RS01820] or ompF [ECOLIN_RS04920] or ompN [ECOLIN_RS08090] or ompC [ECOLIN_RS12935]

40. D-glucuronat transport via diffusion (extracellular to periplasm)
   D-Glucuronate [extracellular space] ⇌ D-Glucuronate [periplasm]
   Genes: phoE [ECOLIN_RS01820] or ompF [ECOLIN_RS04920] or ompN [ECOLIN_RS08090] or ompC [ECOLIN_RS12935]

41. L-glutamine transport via diffusion (extracellular to periplasm)
   L-Glutamine [extracellular space] ⇌ L-Glutamine [periplasm]
   Genes: ompF [ECOLIN_RS04920] or ompN [ECOLIN_RS08090] or ompC [ECOLIN_RS12935] or phoE [ECOLIN_RS01820]

42. Oxygen transport via diffusion (extracellular to periplasm)
   O2 [extracellular space] ⇌ O2 [periplasm]
   Genes: phoE [ECOLIN_RS01820] or ompF [ECOLIN_RS04920] or ompN [ECOLIN_RS08090] or ompC [ECOLIN_RS12935]

43. Octanoate transport via diffusion (extracellular to periplasm)
   Octanoate (n-C8:0) [extracellular space] ⇌ Octanoate (n-C8:0) [periplasm]
   Genes: phoE [ECOLIN_RS01820] or ompF [ECOLIN_RS04920] or ompN [ECOLIN_RS08090] or ompC [ECOLIN_RS12935]

44. D-lactate transport via diffusion (extracellular to periplasm)
   D-Lactate [extracellular space] ⇌ D-Lactate [periplasm]
   Genes: phoE [ECOLIN_RS01820] or ompF [ECOLIN_RS04920] or ompN [ECOLIN_RS08090] or ompC [ECOLIN_RS12935]

45. Ornithine transport via diffusion (extracellular to periplasm)
   Ornithine [extracellular space] ⇌ Ornithine [periplasm]
   Genes: phoE [ECOLIN_RS01820] or ompF [ECOLIN_RS04920] or ompN [ECOLIN_RS08090] or ompC [ECOLIN_RS12935]

46. Fructoselysine transporter via diffusion (extracellular)
   Fructoselysine [extracellular space] ⇌ Fructoselysine [periplasm]
   Genes: phoE [ECOLIN_RS01820] or ompF [ECOLIN_RS04920] or ompN [ECOLIN_RS08090] or ompC [ECOLIN_RS12935]

47. Glucose transport via diffusion (extracellular to periplasm)
   D-Glucose [extracellular space] → D-Glucose [periplasm]
   Genes: lamB [ECOLIN_RS23305]

48. L-aspartate transport via diffusion (extracellular to periplasm)
   L-Aspartate [extracellular space] ⇌ L-Aspartate [periplasm]
   Genes: phoE [ECOLIN_RS01820] or ompF [ECOLIN_RS04920] or ompN [ECOLIN_RS08090] or ompC [ECOLIN_RS12935]

49. L-phenylalanine transport via diffusion (extracellular to periplasm)
   L-Phenylalanine [extracellular space] ⇌ L-Phenylalanine [periplasm]
   Genes: phoE [ECOLIN_RS01820] or ompF [ECOLIN_RS04920] or ompN [ECOLIN_RS08090] or ompC [ECOLIN_RS12935]

50. Phosphate transport via diffusion (extracellular to periplasm)
   Phosphate [extracellular space] ⇌ Phosphate [periplasm]
   Genes: phoE [ECOLIN_RS01820] or ompF [ECOLIN_RS04920] or ompN [ECOLIN_RS08090] or ompC [ECOLIN_RS12935]

51. L-rhamnose transport via diffusion (extracellular to periplasm)
   L-Rhamnose [extracellular space] ⇌ L-Rhamnose [periplasm]
   Genes: phoE [ECOLIN_RS01820] or ompC [ECOLIN_RS12935] or ompF [ECOLIN_RS04920] or ompN [ECOLIN_RS08090]

52. Lactose transport via diffusion (extracellular to periplasm)
   Lactose [extracellular space] ⇌ Lactose [periplasm]
   Genes: phoE [ECOLIN_RS01820] or ompF [ECOLIN_RS04920] or ompN [ECOLIN_RS08090] or ompC [ECOLIN_RS12935]

53. L-leucine transport via diffusion (extracellular to periplasm)
   L-Leucine [extracellular space] ⇌ L-Leucine [periplasm]
   Genes: phoE [ECOLIN_RS01820] or ompF [ECOLIN_RS04920] or ompN [ECOLIN_RS08090] or ompC [ECOLIN_RS12935]

54. L-lysine transport via diffusion (extracellular to periplasm)
   L-Lysine [extracellular space] ⇌ L-Lysine [periplasm]
   Genes: phoE [ECOLIN_RS01820] or ompF [ECOLIN_RS04920] or ompN [ECOLIN_RS08090] or ompC [ECOLIN_RS12935]

55. L-Lyxose transport via diffusion (extracellular to periplasm)
   L-Lyxose [extracellular space] ⇌ L-Lyxose [periplasm]
   Genes: phoE [ECOLIN_RS01820] or ompF [ECOLIN_RS04920] or ompN [ECOLIN_RS08090] or ompC [ECOLIN_RS12935]

56. D-mannose transport via diffusion (extracellular to periplasm)
   D-Mannose [extracellular space] ⇌ D-Mannose [periplasm]
   Genes: phoE [ECOLIN_RS01820] or ompF [ECOLIN_RS04920] or ompN [ECOLIN_RS08090] or ompC [ECOLIN_RS12935]

57. Mannose 6-phosphate transport via diffusion (extracellular to periplasm)
   D-Mannose 6-phosphate [extracellular space] ⇌ D-Mannose 6-phosphate [periplasm]
   Genes: ompC [ECOLIN_RS12935] or phoE [ECOLIN_RS01820] or ompF [ECOLIN_RS04920] or ompN [ECOLIN_RS08090]

58. Melibiose transport via diffusion (extracellular to periplasm)
   Melibiose [extracellular space] ⇌ Melibiose [periplasm]
   Genes: phoE [ECOLIN_RS01820] or ompF [ECOLIN_RS04920] or ompN [ECOLIN_RS08090] or ompC [ECOLIN_RS12935]

59. Dimethyl sulfoxide transport via diffusion (extracellular to periplasm)
   Dimethyl sulfoxide [extracellular space] ⇌ Dimethyl sulfoxide [periplasm]
   Genes: phoE [ECOLIN_RS01820] or ompF [ECOLIN_RS04920] or ompN [ECOLIN_RS08090] or ompC [ECOLIN_RS12935]

60. D-fructose transport via diffusion (extracellular to periplasm)
   D-Fructose [extracellular space] ⇌ D-Fructose [periplasm]
   Genes: phoE [ECOLIN_RS01820] or ompF [ECOLIN_RS04920] or ompN [ECOLIN_RS08090] or ompC [ECOLIN_RS12935]

61. L-fucose transport via diffusion (extracellular to periplasm)
   L-Fucose [extracellular space] ⇌ L-Fucose [periplasm]
   Genes: phoE [ECOLIN_RS01820] or ompF [ECOLIN_RS04920] or ompN [ECOLIN_RS08090] or ompC [ECOLIN_RS12935]

62. Fumarate transport via diffusion (extracellular to periplasm)
   Fumarate [extracellular space] ⇌ Fumarate [periplasm]
   Genes: phoE [ECOLIN_RS01820] or ompF [ECOLIN_RS04920] or ompN [ECOLIN_RS08090] or ompC [ECOLIN_RS12935]

63. Iron (II) transport via diffusion (extracellular to periplasm)
   Fe2+ [extracellular space] ⇌ Fe2+ [periplasm]
   Genes: ompN [ECOLIN_RS08090] or ompC [ECOLIN_RS12935] or phoE [ECOLIN_RS01820] or ompF [ECOLIN_RS04920]

64. NMN transport via diffusion (extracellular to periplasm)
   NMN [extracellular space] ⇌ NMN [periplasm]
   Genes: phoE [ECOLIN_RS01820] or ompF [ECOLIN_RS04920] or ompN [ECOLIN_RS08090] or ompC [ECOLIN_RS12935]

65. Nitrite transport via diffusion (extracellular to periplasm)
   Nitrite [extracellular space] ⇌ Nitrite [periplasm]
   Genes: phoE [ECOLIN_RS01820] or ompF [ECOLIN_RS04920] or ompN [ECOLIN_RS08090] or ompC [ECOLIN_RS12935]

66. 23cAMP transport via diffusion (extracellular to periplasm)
   2',3'-Cyclic AMP [extracellular space] ⇌ 2',3'-Cyclic AMP [periplasm]
   Genes: phoE [ECOLIN_RS01820] or ompF [ECOLIN_RS04920] or ompN [ECOLIN_RS08090] or ompC [ECOLIN_RS12935]

67. 23cCMP transport via diffusion (extracellular to periplasm)
   2',3'-Cyclic CMP [extracellular space] ⇌ 2',3'-Cyclic CMP [periplasm]
   Genes: phoE [ECOLIN_RS01820] or ompF [ECOLIN_RS04920] or ompN [ECOLIN_RS08090] or ompC [ECOLIN_RS12935]

68. 23cUMP transport via diffusion (extracellular to periplasm)
   2',3'-Cyclic UMP [extracellular space] ⇌ 2',3'-Cyclic UMP [periplasm]
   Genes: phoE [ECOLIN_RS01820] or ompF [ECOLIN_RS04920] or ompN [ECOLIN_RS08090] or ompC [ECOLIN_RS12935]

69. 23cGMP transport via diffusion (extracellular to periplasm)
   2',3'-Cyclic GMP [extracellular space] ⇌ 2',3'-Cyclic GMP [periplasm]
   Genes: phoE [ECOLIN_RS01820] or ompF [ECOLIN_RS04920] or ompN [ECOLIN_RS08090] or ompC [ECOLIN_RS12935]

70. 3AMP transport via diffusion (extracellular to periplasm)
   3 AMP [extracellular space] ⇌ 3 AMP [periplasm]
   Genes: phoE [ECOLIN_RS01820] or ompF [ECOLIN_RS04920] or ompN [ECOLIN_RS08090] or ompC [ECOLIN_RS12935]

71. 3CMP transport via diffusion (extracellular to periplasm)
   3 CMP [extracellular space] ⇌ 3 CMP [periplasm]
   Genes: phoE [ECOLIN_RS01820] or ompF [ECOLIN_RS04920] or ompN [ECOLIN_RS08090] or ompC [ECOLIN_RS12935]

72. GDP transport via diffusion (extracellular to periplasm)
   GDP [extracellular space] ⇌ GDP [periplasm]
   Genes: ompF [ECOLIN_RS04920] or ompN [ECOLIN_RS08090] or ompC [ECOLIN_RS12935] or phoE [ECOLIN_RS01820]

73. Trimethylamine transport via diffusion (extracellular to periplasm)
   Trimethylamine [extracellular space] ⇌ Trimethylamine [periplasm]
   Genes: phoE [ECOLIN_RS01820] or ompF [ECOLIN_RS04920] or ompN [ECOLIN_RS08090] or ompC [ECOLIN_RS12935]

74. Trimethylamine N-oxide transport via diffusion (extracellular to periplasm)
   Trimethylamine N-oxide [extracellular space] ⇌ Trimethylamine N-oxide [periplasm]
   Genes: phoE [ECOLIN_RS01820] or ompF [ECOLIN_RS04920] or ompN [ECOLIN_RS08090] or ompC [ECOLIN_RS12935]

75. Trehalose transport via diffusion (extracellular to periplasm)
   Trehalose [extracellular space] ⇌ Trehalose [periplasm]
   Genes: phoE [ECOLIN_RS01820] or ompF [ECOLIN_RS04920] or ompN [ECOLIN_RS08090] or ompC [ECOLIN_RS12935]

76. L-tryptophan transport via diffusion (extracellular to periplasm)
   L-Tryptophan [extracellular space] ⇌ L-Tryptophan [periplasm]
   Genes: phoE [ECOLIN_RS01820] or ompF [ECOLIN_RS04920] or ompN [ECOLIN_RS08090] or ompC [ECOLIN_RS12935]

77. Pantothenate transport via diffusion (extracellular to periplasm)
   (R)-Pantothenate [extracellular space] ⇌ (R)-Pantothenate [periplasm]
   Genes: phoE [ECOLIN_RS01820] or ompF [ECOLIN_RS04920] or ompN [ECOLIN_RS08090] or ompC [ECOLIN_RS12935]

78. Thiosulfate transport via diffusion (extracellular to periplasm)
   Thiosulfate [extracellular space] ⇌ Thiosulfate [periplasm]
   Genes: phoE [ECOLIN_RS01820] or ompF [ECOLIN_RS04920] or ompN [ECOLIN_RS08090] or ompC [ECOLIN_RS12935]

79. L-tyrosine transport via diffusion (extracellular to periplasm)
   L-Tyrosine [extracellular space] ⇌ L-Tyrosine [periplasm]
   Genes: phoE [ECOLIN_RS01820] or ompF [ECOLIN_RS04920] or ompN [ECOLIN_RS08090] or ompC [ECOLIN_RS12935]

80. Uracil transport via diffusion (extracellular to periplasm)
   Uracil [extracellular space] ⇌ Uracil [periplasm]
   Genes: phoE [ECOLIN_RS01820] or ompF [ECOLIN_RS04920] or ompN [ECOLIN_RS08090] or ompC [ECOLIN_RS12935]

81. Urea transport via diffusion (extracellular to periplasm)
   Urea [extracellular space] ⇌ Urea [periplasm]
   Genes: phoE [ECOLIN_RS01820] or ompF [ECOLIN_RS04920] or ompN [ECOLIN_RS08090] or ompC [ECOLIN_RS12935]

82. Ethanesulfonate transport via diffusion (extracellular to periplasm)
   Ethanesulfonate [extracellular space] ⇌ Ethanesulfonate [periplasm]
   Genes: phoE [ECOLIN_RS01820] or ompF [ECOLIN_RS04920] or ompN [ECOLIN_RS08090] or ompC [ECOLIN_RS12935]

83. Butanesulfonate transport via diffusion (extracellular to periplasm)
   Butanesulfonate [extracellular space] ⇌ Butanesulfonate [periplasm]
   Genes: phoE [ECOLIN_RS01820] or ompF [ECOLIN_RS04920] or ompN [ECOLIN_RS08090] or ompC [ECOLIN_RS12935]

84. Lipoate transport via diffusion (extracellular to periplasm)
   Lipoate [extracellular space] ⇌ Lipoate [periplasm]
   Genes: ompN [ECOLIN_RS08090] or ompC [ECOLIN_RS12935] or ompF [ECOLIN_RS04920] or phoE [ECOLIN_RS01820]

85. L-valine transport via diffusion (extracellular to periplasm)
   L-Valine [extracellular space] ⇌ L-Valine [periplasm]
   Genes: phoE [ECOLIN_RS01820] or ompF [ECOLIN_RS04920] or ompN [ECOLIN_RS08090] or ompC [ECOLIN_RS12935]

86. D-xylose transport via diffusion (extracellular to periplasm)
   D-Xylose [extracellular space] ⇌ D-Xylose [periplasm]
   Genes: phoE [ECOLIN_RS01820] or ompF [ECOLIN_RS04920] or ompN [ECOLIN_RS08090] or ompC [ECOLIN_RS12935]

87. 3-phenylpropionate transport via diffusion (extracellular to periplasm)
   Phenylpropanoate [extracellular space] ⇌ Phenylpropanoate [periplasm]
   Genes: phoE [ECOLIN_RS01820] or ompF [ECOLIN_RS04920] or ompN [ECOLIN_RS08090] or ompC [ECOLIN_RS12935]

88. Phosphonate transport via diffusion (extracellular to periplasm)
   Phosphonate [extracellular space] ⇌ Phosphonate [periplasm]
   Genes: phoE [ECOLIN_RS01820] or ompF [ECOLIN_RS04920] or ompN [ECOLIN_RS08090] or ompC [ECOLIN_RS12935]

89. Beta D-galactose transport via diffusion (extracellular to periplasm)
   Beta D-Galactose [extracellular space] ⇌ Beta D-Galactose [periplasm]
   Genes: ompC [ECOLIN_RS12935] or phoE [ECOLIN_RS01820] or ompF [ECOLIN_RS04920] or ompN [ECOLIN_RS08090]

90. Putrescine transport via diffusion (extracellular to periplasm)
   Putrescine [extracellular space] ⇌ Putrescine [periplasm]
   Genes: phoE [ECOLIN_RS01820] or ompF [ECOLIN_RS04920] or ompN [ECOLIN_RS08090] or ompC [ECOLIN_RS12935]

91. Pyruvate transport via diffusion (extracellular to periplasm)
   Pyruvate [extracellular space] ⇌ Pyruvate [periplasm]
   Genes: phoE [ECOLIN_RS01820] or ompF [ECOLIN_RS04920] or ompN [ECOLIN_RS08090] or ompC [ECOLIN_RS12935]

92. Sulfoaceate transport via diffusion (extracellular to periplasm)
   Sulfoacetate [extracellular space] ⇌ Sulfoacetate [periplasm]
   Genes: ompN [ECOLIN_RS08090] or ompC [ECOLIN_RS12935] or phoE [ECOLIN_RS01820] or ompF [ECOLIN_RS04920]

93. D-serine transport via diffusion (extracellular to periplasm)
   D-Serine [extracellular space] ⇌ D-Serine [periplasm]
   Genes: phoE [ECOLIN_RS01820] or ompF [ECOLIN_RS04920] or ompN [ECOLIN_RS08090] or ompC [ECOLIN_RS12935]

94. L-serine transport via diffusion (extracellular to periplasm)
   L-Serine [extracellular space] ⇌ L-Serine [periplasm]
   Genes: phoE [ECOLIN_RS01820] or ompF [ECOLIN_RS04920] or ompN [ECOLIN_RS08090] or ompC [ECOLIN_RS12935]

95. Nitric oxide transport via diffusion (extracellular to periplasm)
   Nitric oxide [extracellular space] ⇌ Nitric oxide [periplasm]
   Genes: phoE [ECOLIN_RS01820] or ompF [ECOLIN_RS04920] or ompN [ECOLIN_RS08090] or ompC [ECOLIN_RS12935]

96. Nitrious oxide transport via diffusion (extracellular to periplasm)
   Nitrous oxide [extracellular space] ⇌ Nitrous oxide [periplasm]
   Genes: phoE [ECOLIN_RS01820] or ompF [ECOLIN_RS04920] or ompN [ECOLIN_RS08090] or ompC [ECOLIN_RS12935]

97. Phenethylamine transport via diffusion (extracellular to periplasm)
   Phenethylamine [extracellular space] ⇌ Phenethylamine [periplasm]
   Genes: phoE [ECOLIN_RS01820] or ompF [ECOLIN_RS04920] or ompN [ECOLIN_RS08090] or ompC [ECOLIN_RS12935]

98. Phenethylacetaldehyde transport via diffusion (extracellular to periplasm)
   Phenylacetaldehyde [extracellular space] ⇌ Phenylacetaldehyde [periplasm]
   Genes: phoE [ECOLIN_RS01820] or ompF [ECOLIN_RS04920] or ompN [ECOLIN_RS08090] or ompC [ECOLIN_RS12935]

99. N-acetyl-D-galactosamine 1-phosphate transport via diffusion (extracellular to periplasm)
   N-Acetyl-D-galactosamine 1-phosphate [extracellular space] ⇌ N-Acetyl-D-galactosamine 1-phosphate [periplasm]
   Genes: phoE [ECOLIN_RS01820] or ompF [ECOLIN_RS04920] or ompN [ECOLIN_RS08090] or ompC [ECOLIN_RS12935]

100. N-acetyl-D-galactosamine transport via diffusion (extracellular to periplasm)
   N-Acetyl-D-galactosamine [extracellular space] ⇌ N-Acetyl-D-galactosamine [periplasm]
   Genes: phoE [ECOLIN_RS01820] or ompF [ECOLIN_RS04920] or ompN [ECOLIN_RS08090] or ompC [ECOLIN_RS12935]

101. D-glucuronate 1-phosphate transport via diffusion (extracellular to periplasm)
   D-Glucuronate 1-phosphate [extracellular space] ⇌ D-Glucuronate 1-phosphate [periplasm]
   Genes: phoE [ECOLIN_RS01820] or ompF [ECOLIN_RS04920] or ompN [ECOLIN_RS08090] or ompC [ECOLIN_RS12935]

102. UDP-D-glucuronate transport via diffusion (extracellular to periplasm)
   UDP-D-glucuronate [extracellular space] ⇌ UDP-D-glucuronate [periplasm]
   Genes: phoE [ECOLIN_RS01820] or ompF [ECOLIN_RS04920] or ompN [ECOLIN_RS08090] or ompC [ECOLIN_RS12935]

103. Isethionate transport via diffusion (extracellular to periplasm)
   Isethionic acid [extracellular space] ⇌ Isethionic acid [periplasm]
   Genes: phoE [ECOLIN_RS01820] or ompF [ECOLIN_RS04920] or ompN [ECOLIN_RS08090] or ompC [ECOLIN_RS12935]

104. UDPglucose transport via diffusion (extracellular to periplasm)
   UDPglucose [extracellular space] ⇌ UDPglucose [periplasm]
   Genes: phoE [ECOLIN_RS01820] or ompF [ECOLIN_RS04920] or ompN [ECOLIN_RS08090] or ompC [ECOLIN_RS12935]

105. UDPgalactose transport via diffusion (extracellular to periplasm)
   UDPgalactose [extracellular space] ⇌ UDPgalactose [periplasm]
   Genes: ompF [ECOLIN_RS04920] or ompN [ECOLIN_RS08090] or ompC [ECOLIN_RS12935] or phoE [ECOLIN_RS01820]

106. N-acetyl-D-glucosamine 1-phosphate transport via diffusion (extracellular to periplasm)
   N-Acetyl-D-glucosamine 1-phosphate [extracellular space] ⇌ N-Acetyl-D-glucosamine 1-phosphate [periplasm]
   Genes: phoE [ECOLIN_RS01820] or ompF [ECOLIN_RS04920] or ompN [ECOLIN_RS08090] or ompC [ECOLIN_RS12935]

107. UDP-N-acetyl-D-glucosamine transport via diffusion (extracellular to periplasm)
   UDP-N-acetyl-D-glucosamine [extracellular space] ⇌ UDP-N-acetyl-D-glucosamine [periplasm]
   Genes: phoE [ECOLIN_RS01820] or ompF [ECOLIN_RS04920] or ompN [ECOLIN_RS08090] or ompC [ECOLIN_RS12935]

108. UDP-N-acetyl-D-galactosamine transport via diffusion (extracellular to periplasm)
   UDP-N-acetyl-D-galactosamine [extracellular space] ⇌ UDP-N-acetyl-D-galactosamine [periplasm]
   Genes: phoE [ECOLIN_RS01820] or ompF [ECOLIN_RS04920] or ompN [ECOLIN_RS08090] or ompC [ECOLIN_RS12935]

109. Cyanide transport via diffusion (extracellular to periplasm)
   Hydrogen cyanide [extracellular space] ⇌ Hydrogen cyanide [periplasm]
   Genes: phoE [ECOLIN_RS01820] or ompF [ECOLIN_RS04920] or ompN [ECOLIN_RS08090] or ompC [ECOLIN_RS12935]

110. Sulfite transport via diffusion (extracellular to periplasm)
   Sulfite [extracellular space] ⇌ Sulfite [periplasm]
   Genes: phoE [ECOLIN_RS01820] or ompF [ECOLIN_RS04920] or ompN [ECOLIN_RS08090] or ompC [ECOLIN_RS12935]

111. Thiocyanate transport via diffusion (extracellular to periplasm)
   Thiocyanate [extracellular space] ⇌ Thiocyanate [periplasm]
   Genes: phoE [ECOLIN_RS01820] or ompF [ECOLIN_RS04920] or ompN [ECOLIN_RS08090] or ompC [ECOLIN_RS12935]

112. L-methionine S-oxide diffusion (extracellular)
   L-Methionine Sulfoxide [extracellular space] ⇌ L-Methionine Sulfoxide [periplasm]
   Genes: phoE [ECOLIN_RS01820] or ompF [ECOLIN_RS04920] or ompN [ECOLIN_RS08090] or ompC [ECOLIN_RS12935]

113. L-methionine R-oxide diffusion (extracellular)
   L-methionine-R-sulfoxide [extracellular space] ⇌ L-methionine-R-sulfoxide [periplasm]
   Genes: phoE [ECOLIN_RS01820] or ompF [ECOLIN_RS04920] or ompN [ECOLIN_RS08090] or ompC [ECOLIN_RS12935]

114. 3UMP transport via diffusion (extracellular to periplasm)
   3 UMP [extracellular space] ⇌ 3 UMP [periplasm]
   Genes: phoE [ECOLIN_RS01820] or ompF [ECOLIN_RS04920] or ompN [ECOLIN_RS08090] or ompC [ECOLIN_RS12935]

115. Methanesulfonate transport via diffusion (extracellular to periplasm)
   Methanesulfonate [extracellular space] ⇌ Methanesulfonate [periplasm]
   Genes: phoE [ECOLIN_RS01820] or ompF [ECOLIN_RS04920] or ompN [ECOLIN_RS08090] or ompC [ECOLIN_RS12935]

116. 3GMP transport via diffusion (extracellular to periplasm)
   Guanosine 3 phosphate [extracellular space] ⇌ Guanosine 3 phosphate [periplasm]
   Genes: phoE [ECOLIN_RS01820] or ompF [ECOLIN_RS04920] or ompN [ECOLIN_RS08090] or ompC [ECOLIN_RS12935]

117. Sulfate transport via diffusion (extracellular to periplasm)
   Sulfate [extracellular space] ⇌ Sulfate [periplasm]
   Genes: phoE [ECOLIN_RS01820] or ompF [ECOLIN_RS04920] or ompN [ECOLIN_RS08090] or ompC [ECOLIN_RS12935]

118. Dopamine transport via diffusion (extracellular to periplasm)
   Dopamine [extracellular space] ⇌ Dopamine [periplasm]
   Genes: phoE [ECOLIN_RS01820] or ompF [ECOLIN_RS04920] or ompN [ECOLIN_RS08090] or ompC [ECOLIN_RS12935]

119. 4-hydroxyphenylacetaldehyde transport via diffusion (extracellular to periplasm)
   4-Hydroxyphenylacetaldehyde [extracellular space] ⇌ 4-Hydroxyphenylacetaldehyde [periplasm]
   Genes: phoE [ECOLIN_RS01820] or ompF [ECOLIN_RS04920] or ompN [ECOLIN_RS08090] or ompC [ECOLIN_RS12935]

120. Spermidine transport via diffusion (extracellular to periplasm)
   Spermidine [extracellular space] ⇌ Spermidine [periplasm]
   Genes: ompC [ECOLIN_RS12935] or phoE [ECOLIN_RS01820] or ompF [ECOLIN_RS04920] or ompN [ECOLIN_RS08090]

121. Glycerophosphserine transport via diffusion (extracellular to periplasm)
   Glycerophosphoserine [extracellular space] ⇌ Glycerophosphoserine [periplasm]
   Genes: phoE [ECOLIN_RS01820] or ompF [ECOLIN_RS04920] or ompN [ECOLIN_RS08090] or ompC [ECOLIN_RS12935]

122. Succinate transport via diffusion (extracellular to periplasm)
   Succinate [extracellular space] ⇌ Succinate [periplasm]
   Genes: phoE [ECOLIN_RS01820] or ompF [ECOLIN_RS04920] or ompN [ECOLIN_RS08090] or ompC [ECOLIN_RS12935]

123. Sucrose transport transport via diffusion (extracellular to periplasm)
   Sucrose [extracellular space] ⇌ Sucrose [periplasm]
   Genes: phoE [ECOLIN_RS01820] or ompF [ECOLIN_RS04920] or ompN [ECOLIN_RS08090] or ompC [ECOLIN_RS12935]

124. Glycerol-2-phosphate transport via diffusion (extracellular to periplasm)
   Glycerol 2-phosphate [extracellular space] ⇌ Glycerol 2-phosphate [periplasm]
   Genes: phoE [ECOLIN_RS01820] or ompF [ECOLIN_RS04920] or ompN [ECOLIN_RS08090] or ompC [ECOLIN_RS12935]

125. Phospho-L-serine transport via diffusion (extracellular to periplasm)
   O-Phospho-L-serine [extracellular space] ⇌ O-Phospho-L-serine [periplasm]
   Genes: phoE [ECOLIN_RS01820] or ompF [ECOLIN_RS04920] or ompN [ECOLIN_RS08090] or ompC [ECOLIN_RS12935]

126. Tartrate transport via diffusion (extracellular to periplasm)
   L-tartrate [extracellular space] ⇌ L-tartrate [periplasm]
   Genes: phoE [ECOLIN_RS01820] or ompF [ECOLIN_RS04920] or ompN [ECOLIN_RS08090] or ompC [ECOLIN_RS12935]

127. Ribose 5-phosphate transport via diffusion (extracellular to periplasm)
   Alpha-D-Ribose 5-phosphate [extracellular space] ⇌ Alpha-D-Ribose 5-phosphate [periplasm]
   Genes: phoE [ECOLIN_RS01820] or ompF [ECOLIN_RS04920] or ompN [ECOLIN_RS08090] or ompC [ECOLIN_RS12935]

128. Phospho-L-threonine transport via diffusion (extracellular to periplasm)
   L-Threonine O-3-phosphate [extracellular space] ⇌ L-Threonine O-3-phosphate [periplasm]
   Genes: phoE [ECOLIN_RS01820] or ompF [ECOLIN_RS04920] or ompN [ECOLIN_RS08090] or ompC [ECOLIN_RS12935]

129. Phopho-L-tyrosine transport via diffusion (extracellular to periplasm)
   Phosphotyrosine [extracellular space] ⇌ Phosphotyrosine [periplasm]
   Genes: phoE [ECOLIN_RS01820] or ompF [ECOLIN_RS04920] or ompN [ECOLIN_RS08090] or ompC [ECOLIN_RS12935]

130. Taurine transport via diffusion (extracellular to periplasm)
   Taurine [extracellular space] ⇌ Taurine [periplasm]
   Genes: phoE [ECOLIN_RS01820] or ompF [ECOLIN_RS04920] or ompN [ECOLIN_RS08090] or ompC [ECOLIN_RS12935]

131. L-threonine transport via diffusion (extracellular to periplasm)
   L-Threonine [extracellular space] ⇌ L-Threonine [periplasm]
   Genes: phoE [ECOLIN_RS01820] or ompF [ECOLIN_RS04920] or ompN [ECOLIN_RS08090] or ompC [ECOLIN_RS12935]

132. Thymidine transport via diffusion (extracellular to periplasm)
   Thymidine [extracellular space] ⇌ Thymidine [periplasm]
   Genes: phoE [ECOLIN_RS01820] or ompF [ECOLIN_RS04920] or ompN [ECOLIN_RS08090] or ompC [ECOLIN_RS12935]

133. Citrate transport via diffusion (extracellular to periplasm)
   Citrate [extracellular space] ⇌ Citrate [periplasm]
   Genes: phoE [ECOLIN_RS01820] or ompF [ECOLIN_RS04920] or ompN [ECOLIN_RS08090] or ompC [ECOLIN_RS12935]

134. N-Acetyl-D-glucosamine transport via diffusion (extracellular to periplasm)
   N-Acetyl-D-glucosamine [extracellular space] ⇌ N-Acetyl-D-glucosamine [periplasm]
   Genes: phoE [ECOLIN_RS01820] or ompF [ECOLIN_RS04920] or ompN [ECOLIN_RS08090] or ompC [ECOLIN_RS12935]

135. D-methionine transport via diffusion (extracellular to periplasm)
   D-Methionine [extracellular space] ⇌ D-Methionine [periplasm]
   Genes: phoE [ECOLIN_RS01820] or ompF [ECOLIN_RS04920] or ompN [ECOLIN_RS08090] or ompC [ECOLIN_RS12935]

136. L-methionine transport via diffusion (extracellular to periplasm)
   L-Methionine [extracellular space] ⇌ L-Methionine [periplasm]
   Genes: phoE [ECOLIN_RS01820] or ompF [ECOLIN_RS04920] or ompN [ECOLIN_RS08090] or ompC [ECOLIN_RS12935]

137. Mannitol transport via diffusion (extracellular to periplasm)
   D-Mannitol [extracellular space] ⇌ D-Mannitol [periplasm]
   Genes: ompN [ECOLIN_RS08090] or ompC [ECOLIN_RS12935] or phoE [ECOLIN_RS01820] or ompF [ECOLIN_RS04920]

138. Glucose 6-phosphate transport via diffusion (extracellular to periplasm)
   D-Glucose 6-phosphate [extracellular space] ⇌ D-Glucose 6-phosphate [periplasm]
   Genes: phoE [ECOLIN_RS01820] or ompF [ECOLIN_RS04920] or ompN [ECOLIN_RS08090] or ompC [ECOLIN_RS12935]

139. Sodium transport via diffusion (extracellular to periplasm)
   Sodium [extracellular space] ⇌ Sodium [periplasm]
   Genes: phoE [ECOLIN_RS01820] or ompF [ECOLIN_RS04920] or ompN [ECOLIN_RS08090] or ompC [ECOLIN_RS12935]

140. Molybdate transport via diffusion (extracellular to periplasm)
   Molybdate [extracellular space] ⇌ Molybdate [periplasm]
   Genes: phoE [ECOLIN_RS01820] or ompF [ECOLIN_RS04920] or ompN [ECOLIN_RS08090] or ompC [ECOLIN_RS12935]

141. Nickel transport via diffusion (extracellular to periplasm)
   Nickel [extracellular space] ⇌ Nickel [periplasm]
   Genes: phoE [ECOLIN_RS01820] or ompF [ECOLIN_RS04920] or ompN [ECOLIN_RS08090] or ompC [ECOLIN_RS12935]

142. Nicotinic acid transport via diffusion (extracellular to periplasm)
   Nicotinate [extracellular space] ⇌ Nicotinate [periplasm]
   Genes: phoE [ECOLIN_RS01820] or ompF [ECOLIN_RS04920] or ompN [ECOLIN_RS08090] or ompC [ECOLIN_RS12935]

143. Ammonia transport via diffusion (extracellular to periplasm)
   Ammonium [extracellular space] ⇌ Ammonium [periplasm]
   Genes: ompN [ECOLIN_RS08090] or ompC [ECOLIN_RS12935] or phoE [ECOLIN_RS01820] or ompF [ECOLIN_RS04920]

144. Hydrogen peroxide transport via diffusion (external)
   Hydrogen peroxide [extracellular space] ⇌ Hydrogen peroxide [periplasm]
   Genes: phoE [ECOLIN_RS01820] or ompF [ECOLIN_RS04920] or ompN [ECOLIN_RS08090] or ompC [ECOLIN_RS12935]

145. Adenine transport via diffusion (extracellular to periplasm)
   Adenine [extracellular space] ⇌ Adenine [periplasm]
   Genes: phoE [ECOLIN_RS01820] or ompF [ECOLIN_RS04920] or ompN [ECOLIN_RS08090] or ompC [ECOLIN_RS12935]

Subsystem: Transport, Outer Membrane Porin